Purine metabolism in Homo sapiens
Subsystem of blankName (saracardoso/Metabolic_Models), a genome-scale metabolic model of Homo sapiens. It holds 104 reactions and 138 genes.

- ADP + H2O -> AMP + H+ + Pi in the cytosol. MAR03998 (EC 3.6.1.5, 3.6.1.6), encoded by ENTPD2 or ENTPD1 or ENTPD3 or CANT1 or ENTPD5 or ENTPD8 or ENTPD4 or ENTPD6. PMID 11278936. Closed in the default model.
- ATP -> cAMP + PPi in the cytosol. MAR04000 (EC 4.6.1.1, 4.6.1.2), encoded by (GUCY1B1 and GUCY1A1) or GUCY2C or ADCY2 or GUCY2F or ADCY7 or ADCY4 or GUCY2D or ADCY3 or ADCY10 or GUCY1A2 or ADCY8 or NPR2 or ADCY9 or ADCY1 or NPR1 or ADCY5 or ADCY6. PMID 10966920, 15659711.
- cAMP + H2O -> AMP + H+ in the cytosol. MAR04014 (EC 3.1.4.17), encoded by PDE4A or PDE8A or PDE6C or PDE4C or PDE10A or PDE8B or PDE4D or PDE1A or PDE1B or PDE11A or PDE6A or PDE6B or IL18BP or PDE5A or PDE6H or PDE3B or PDE1C or PDE6D or PDE9A or PDE7B or PDE3A or PDE4B or PDE6G or PDE2A or PDE7A. PMID 10441464, 11368177, 14604994, 17324123, 3007144. Closed in the default model.
- 2 ADP -> AMP + ATP in the cytosol. MAR04002 (EC 2.7.4.3), encoded by AK2 or AK6 or AK1 or AK7 or AK3 or AK5 or AK9 or AK4 or AK8 or TAF9. PMID 16798851, 1969292, 211388, 6182143, 6244157. Closed in the default model.
- 2 ADP -> AMP + ATP in the mitochondria. MAR04004 (EC 2.7.4.3), encoded by AK2 or AK6 or AK1 or AK7 or AK3 or AK5 or AK9 or AK4 or AK8 or TAF9. PMID 16798851, 1969292, 211388, 6182143, 6244157. Closed in the default model.
- AMP + H2O -> adenosine + Pi in the cytosol. MAR04010 (EC 3.1.3.5), encoded by ACP3 or NT5C2 or NT5C1A or NT5C3A or NT5C or NT5E or NT5C3B or RBAK or NT5C1B or NT5M or NT5C1B-RDH14. PMID 1550832. Closed in the default model.
- adenosine + ATP -> ADP + AMP + H+ in the cytosol. MAR04012 (EC 2.7.1.20, 2.7.1.74), encoded by ADK or DCK. PMID 132087, 3030413, 6315069.
- adenosine + H2O -> inosine + NH3 in the cytosol. MAR04481 (EC 3.5.4.4), encoded by ADA2 or ADA. PMID 15016824. Closed in the default model.
- inosine + Pi <-> hypoxanthine + ribose-1-phosphate in the cytosol. MAR04574 (EC 2.4.2.1), encoded by PNP. PMID 2301, 37803.
- IMP + PPi <-> hypoxanthine + PRPP in the cytosol. MAR04418 (EC 2.4.2.8), encoded by HPRT1. PMID 16861950.
- H2O + hypoxanthine + NAD+ -> H+ + NADH + xanthine in the cytosol. MAR04519 (EC 1.17.1.4), encoded by XDH. PMID 2713424, 8248161. Closed in the default model.
- H2O + NAD+ + xanthine -> H+ + NADH + urate in the cytosol. MAR04646 (EC 1.17.1.4), encoded by XDH. PMID 11246119, 12632927. Closed in the default model.
- H2O2 + urate -> alloxan + 2 H+ + urea in the cytosol. MAR06602 (EC 1.11.1.7), encoded by PRDX6 or EPX or PXDN or PXDNL or LPO. PMID 10600166. Closed in the default model.
- H2O + O2 + urate <-> 5-hydroxyisourate + H2O2 in the cytosol. MAR06611 (EC 1.7.3.3), no gene assigned.
- 5-hydroxyisourate + H2O -> allantoin + CO2 in the cytosol. MAR06610, no gene assigned. PMID 8248161, 11342423.
- urate -> H+ + urate radical in the cytosol. RE2591C (EC 2.5.1.18), no gene assigned. PMID 8325534. Closed in the default model.
- H2O + urate radical -> hydroxide + urate in the cytosol. MAR06605, no gene assigned. PMID 8325534. Closed in the default model.
- ascorbate + urate radical -> monodehydroascorbate + urate in the cytosol. MAR06606, no gene assigned. PMID 8325534. Closed in the default model.
- H2O + urate radical -> hydroxyl radical + urate in the cytosol. MAR06607, no gene assigned. Closed in the default model.
- H2O + O2 + xanthine -> H2O2 + urate in the cytosol. MAR04649 (EC 1.17.3.2), encoded by XDH. PMID 16087479, 1643670, 16756494, 18600557, 8343533.
- Pi + xanthosine <-> ribose-1-phosphate + xanthine in the cytosol. MAR04663 (EC 2.4.2.1), encoded by PNP. PMID 2301, 37803.
- guanosine + Pi <-> guanine + ribose-1-phosphate in the cytosol. MAR04651 (EC 2.4.2.15, 2.4.2.1), encoded by PNP. PMID 2301, 37803.
- GMP + PPi <-> guanine + PRPP in the cytosol. MAR04452 (EC 2.4.2.8), encoded by HPRT1. PMID 15178494, 17081813, 7402756.
- guanine + H2O -> NH3 + xanthine in the cytosol. MAR04518 (EC 3.5.4.3), encoded by GDA. PMID 10348987, 14342518, 16742482, 4821397, 4822729, 950009. Closed in the default model.
- PRPP + xanthine -> PPi + xanthosine-5-phosphate in the cytosol. MAR04664 (EC 2.4.2.22), encoded by HPRT1.
- ATP + glutamine + H2O + xanthosine-5-phosphate -> AMP + glutamate + GMP + 2 H+ + PPi in the cytosol. MAR04046 (EC 6.3.5.2), encoded by GMPS. PMID 3436958, 6260205, 8089153.
- ADP + GDP <-> ATP + GMP in the cytosol. MAR04020 (EC 2.7.4.8), encoded by GUK1. PMID 8663313.
- GMP + H+ + NADPH -> IMP + NADP+ + NH3 in the cytosol. MAR04419 (EC 1.7.1.7), encoded by GMPR2 or GMPR. PMID 12009299, 12669231. Closed in the default model.
- FAICAR <-> H2O + IMP in the cytosol. MAR04038 (EC 3.5.4.10), encoded by ATIC. PMID 8567683, 9332377.
- H2O + IMP + NAD+ -> H+ + NADH + xanthosine-5-phosphate in the cytosol. MAR04040 (EC 1.1.1.205), encoded by IMPDH1 or IMPDH2. PMID 4371273.
- ATP + NH3 + xanthosine-5-phosphate -> AMP + GMP + H+ + PPi in the cytosol. MAR04453 (EC 6.3.4.1), encoded by GMPS. PMID 6260205, 6698284, 7559506, 7706277, 8089153.
- GMP + H2O -> guanosine + Pi in the cytosol. MAR04449 (EC 3.1.3.5), encoded by ACP3 or NT5C2 or NT5C1A or NT5C3A or NT5C or NT5E or NT5C3B or RBAK or NT5C1B or NT5M or NT5C1B-RDH14. PMID 10899995. Closed in the default model.
- H2O + xanthosine-5-phosphate -> Pi + xanthosine in the cytosol. MAR04705 (EC 3.1.3.5), encoded by ACP3 or NT5C2 or NT5C1A or NT5C3A or NT5C or NT5E or NT5C3B or RBAK or NT5C1B or NT5M or NT5C1B-RDH14. PMID 11690631, 17405878, 6284244, 7999131. Closed in the default model.
- aspartate + GTP + IMP -> adenylosuccinate + GDP + 2 H+ + Pi in the cytosol. MAR04042 (EC 6.3.4.4), encoded by ADSS2 or ADSS1. PMID 1592113.
- AMP + fumarate <-> adenylosuccinate in the cytosol. MAR04412 (EC 4.3.2.2), encoded by TNRC6B or ADSL. PMID 1872474.
- H2O + IMP -> inosine + Pi in the cytosol. MAR04417 (EC 3.1.3.5), encoded by ACP3 or NT5C2 or NT5C1A or NT5C3A or NT5C or NT5E or NT5C3B or RBAK or NT5C1B or NT5M or NT5C1B-RDH14. PMID 11690631, 7999131. Closed in the default model.
- ATP + inosine -> ADP + H+ + IMP in the cytosol. Insosine Kinase, no gene assigned. Closed in the default model.
- 2-deoxy-D-ribose-1-phosphate + guanine <-> deoxyguanosine + Pi in the cytosol. MAR04603 (EC 2.4.2.1, 2.4.2.4), encoded by TYMP or PNP. PMID 2301, 37803.
- ATP + deoxyguanosine -> ADP + dGMP + H+ in the cytosol. MAR04600 (EC 2.7.1.113), encoded by DGUOK. PMID 15748706.
- dGMP + H2O -> deoxyguanosine + Pi in the cytosol. MAR04602 (EC 3.1.3.5), encoded by ACP3 or NT5C2 or NT5C1A or NT5C3A or NT5C or NT5E or NT5C3B or RBAK or NT5C1B or NT5M or NT5C1B-RDH14. PMID 11690631, 17405878, 6284244, 7999131. Closed in the default model.
- ADP + dGDP <-> ATP + dGMP in the cytosol. MAR05353 (EC 2.7.4.8), encoded by GUK1. PMID 164875, 211390, 3024975, 4307347, 5552394.
- AMP + PPi <-> adenine + PRPP in the cytosol. MAR04085 (EC 2.4.2.7), encoded by APRT. PMID 6778226, 692402.
- 2-deoxy-D-ribose-1-phosphate + adenine <-> deoxyadenosine + Pi in the cytosol. MAR04695 (EC 2.4.2.1, 2.4.2.4), encoded by TYMP or PNP. PMID 2301, 37803.
- deoxyadenosine + H2O -> deoxyinosine + NH3 in the cytosol. MAR04694 (EC 3.5.4.4), encoded by ADA2 or ADA. PMID 12381379, 4625871, 9388.
- 2-deoxy-D-ribose-1-phosphate + hypoxanthine <-> deoxyinosine + Pi in the cytosol. MAR04709 (EC 2.4.2.1, 2.4.2.4), encoded by TYMP or PNP. PMID 2301, 37803.
- adenine + H2O -> hypoxanthine + NH3 in the cytosol. MAR09797, no gene assigned. Closed in the default model.
- H2O + hypoxanthine + O2 -> H2O2 + xanthine in the cytosol. MAR04520 (EC 1.17.3.2), encoded by XDH. PMID 11993848, 1643670, 3010873, 8343533.
- glutamine + H2O + PRPP -> 5-phosphoribosylamine + glutamate + PPi in the cytosol. MAR04406 (EC 2.4.2.14), encoded by PPAT. PMID 447621, 8380692.
- 5-phosphoribosylamine + ATP + glycine -> ADP + GAR + H+ + Pi in the cytosol. MAR04799 (EC 6.3.4.13), encoded by GART. PMID 8299947.
- adenosine + GTP -> AMP + GDP + H+ in the cytosol. Adenosine Kinase, no gene assigned. PMID 16816105, 17403938. Closed in the default model.
- adenosine + dGTP -> AMP + dGDP + H+ in the cytosol. Adenosine Kinase, no gene assigned. PMID 16816105, 17403938. Closed in the default model.
- dGDP + H+ + PEP -> dGTP + pyruvate in the cytosol. MAR04573 (EC 2.7.1.40), encoded by PKM or PKLR. PMID 1009117, 7154942.
- ADP + dGTP -> ATP + dGDP in the cytosol. MAR04570 (EC 2.7.4.6), encoded by NME1-NME2 or NME3 or NME4 or NME5 or NME7 or NME6 or NME1 or NME2. PMID 11768308, 2546816, 2832402. Closed in the default model.
- AMP + H2O -> adenosine + Pi in the extracellular. MAR04081 (EC 3.1.3.5), encoded by ACP3 or NT5C2 or NT5C1A or NT5C3A or NT5C or NT5E or NT5C3B or RBAK or NT5C1B or NT5M or NT5C1B-RDH14. PMID 1550832. Closed in the default model.
- adenosine + H2O -> inosine + NH3 in the extracellular. MAR04482 (EC 3.5.4.4), encoded by ADA2 or ADA. PMID 15016824. Closed in the default model.
- AMP + H2O -> adenosine + Pi in the mitochondria. MAR04082 (EC 3.1.3.5), encoded by ACP3 or NT5C2 or NT5C1A or NT5C3A or NT5C or NT5E or NT5C3B or RBAK or NT5C1B or NT5M or NT5C1B-RDH14. PMID 1550832. Closed in the default model.
- GTP -> cGMP + PPi in the cytosol. MAR04022 (EC 4.6.1.1, 4.6.1.2), encoded by (GUCY1B1 and GUCY1A1) or GUCY2C or ADCY2 or GUCY2F or ADCY7 or ADCY4 or GUCY2D or ADCY3 or ADCY10 or GUCY1A2 or ADCY8 or NPR2 or ADCY9 or ADCY1 or NPR1 or ADCY5 or ADCY6. PMID 11952099.
- cGMP + H2O -> GMP + H+ in the cytosol. MAR04048 (EC 3.1.4.17, 3.1.4.35), encoded by PDE4A or PDE8A or PDE6C or PDE4C or PDE10A or PDE8B or PDE4D or PDE1A or PDE1B or PDE11A or PDE6A or PDE6B or IL18BP or PDE5A or PDE6H or PDE3B or PDE1C or PDE6D or PDE9A or PDE7B or PDE3A or PDE4B or PDE6G or PDE2A or PDE7A. PMID 14604994. Closed in the default model.
- AMP + H2O -> IMP + NH3 in the cytosol. MAR04080 (EC 3.5.4.17, 3.5.4.6), encoded by AMPD2 or AMPD1 or AMPD3. PMID 12482028, 7034783. Closed in the default model.
- AMP + PPi <-> adenine + PRPP in the extracellular. MAR04086 (EC 2.4.2.7), encoded by APRT. PMID 6778226, 692402.
- GDP + H2O -> GMP + H+ + Pi in the extracellular. MAR04134 (EC 3.6.1.5, 3.6.1.6, 3.6.1.42), encoded by ENTPD2 or ENTPD1 or ENTPD3 or CANT1 or ENTPD5 or ENTPD8 or ENTPD4 or ENTPD6. PMID 8529670.
- GMP + H2O -> guanosine + Pi in the extracellular. MAR04450 (EC 3.1.3.5), encoded by ACP3 or NT5C2 or NT5C1A or NT5C3A or NT5C or NT5E or NT5C3B or RBAK or NT5C1B or NT5M or NT5C1B-RDH14. PMID 10899995.
- ADP + GDP <-> ATP + GMP in the mitochondria. MAR04135 (EC 2.7.4.8), encoded by GUK1. PMID 8663313.
- ADP + GMP + H+ -> ATP + guanosine in the mitochondria. MAR04451 (EC 2.7.1.73), no gene assigned.
- GTP + H2O -> GMP + H+ + PPi in the cytosol. MAR04168 (EC 3.6.1.19, 3.6.1.8), encoded by ITPA. PMID 11278832, 4310599.
- GDP + H+ + PEP -> GTP + pyruvate in the cytosol. MAR04171 (EC 2.7.1.40), encoded by PKM or PKLR. PMID 1009117, 7154942.
- H2O + ITP -> H+ + IDP + Pi in the extracellular. MAR04290 (EC 3.6.1.5), encoded by ENTPD1 or ENTPD3 or ENTPD8. PMID 15652174, 16752921, 17095758. Closed in the default model.
- glucose + ITP -> glucose-6-phosphate + H+ + IDP in the cytosol. MAR04486 (EC 2.7.1.1), encoded by HKDC1 or HK1 or HK2 or HK3. PMID 16906315, 7061426, 7150652, 8717435. Closed in the default model.
- ADP + ITP <-> ATP + IDP in the cytosol. MAR04291 (EC 2.7.4.6), encoded by NME1-NME2 or NME3 or NME4 or NME5 or NME7 or NME6 or NME1 or NME2. PMID 11768308.
- fructose + ITP -> fructose-6-phosphate + H+ + IDP in the cytosol. MAR04488 (EC 2.7.1.1), encoded by HKDC1 or HK1 or HK2 or HK3. PMID 16906315, 7061426, 7150652, 8717435. Closed in the default model.
- ITP + mannose -> H+ + IDP + mannose-6-phosphate in the cytosol. MAR04492 (EC 2.7.1.1), encoded by HKDC1 or HK1 or HK2 or HK3. PMID 16906315, 7061426, 7150652, 8717435. Closed in the default model.
- glucosamine + ITP -> glucosamine-6-phosphate + H+ + IDP in the cytosol. MAR04495 (EC 2.7.1.1), encoded by HKDC1 or HK1 or HK2 or HK3. PMID 16906315, 7061426, 7150652, 8717435.
- ATP + thioredoxin -> dATP + H2O + oxidized thioredoxin in the cytosol. MAR04611 (EC 1.17.4.1), encoded by (RRM2B and TXN2 and RRM1 and RRM2) or (RRM2B and TXN and RRM1 and RRM2). PMID 6121703, 8074691.
- dATP + glucose -> dADP + glucose-6-phosphate + H+ in the cytosol. MAR04487 (EC 2.7.1.1), encoded by HKDC1 or HK1 or HK2 or HK3. PMID 16906315, 7061426, 7150652, 8717435. Closed in the default model.
- dADP + H+ + PEP -> dATP + pyruvate in the cytosol. MAR04421 (EC 2.7.1.40), encoded by PKM or PKLR. PMID 1009117, 7154942.
- dATP + fructose -> dADP + fructose-6-phosphate + H+ in the cytosol. MAR04489 (EC 2.7.1.1), encoded by HKDC1 or HK1 or HK2 or HK3. PMID 16906315, 7061426, 7150652, 8717435. Closed in the default model.
- ADP + dADP -> ATP + dAMP in the cytosol. MAR04480 (EC 2.7.4.11, 2.7.4.3), encoded by AK2 or ACADVL or AK6 or ACOX3 or AK1 or ACADM or AK7 or AK3 or ACAD8 or AK5 or AK9 or AK4 or AK8 or ACAD9. PMID 11768308. Closed in the default model.
- dAMP + H2O -> deoxyadenosine + Pi in the cytosol. MAR04632 (EC 3.1.3.5), encoded by ACP3 or NT5C2 or NT5C1A or NT5C3A or NT5C or NT5E or NT5C3B or RBAK or NT5C1B or NT5M or NT5C1B-RDH14. PMID 11690631, 17405878, 6284244, 7999131. Closed in the default model.
- dATP + mannose -> dADP + H+ + mannose-6-phosphate in the cytosol. MAR04493 (EC 2.7.1.1), encoded by HKDC1 or HK1 or HK2 or HK3. PMID 16906315, 7061426, 7150652, 8717435. Closed in the default model.
- dATP + glucosamine -> dADP + glucosamine-6-phosphate + H+ in the cytosol. MAR04496 (EC 2.7.1.1), encoded by HKDC1 or HK1 or HK2 or HK3. PMID 16906315, 7061426, 7150652, 8717435. Closed in the default model.
- ADP + dATP -> ATP + dADP in the cytosol. MAR04044 (EC 2.7.4.6), encoded by NME1-NME2 or NME3 or NME4 or NME5 or NME7 or NME6 or NME1 or NME2. PMID 11768308. Closed in the default model.
- ADP + thioredoxin -> dADP + H2O + oxidized thioredoxin in the cytosol. MAR04612 (EC 1.17.4.1), encoded by (RRM2B and TXN2 and RRM1 and RRM2) or (RRM2B and TXN and RRM1 and RRM2). PMID 6121703, 8074691.
- GTP + thioredoxin -> dGTP + H2O + oxidized thioredoxin in the cytosol. MAR04614 (EC 1.17.4.1), encoded by (RRM2B and TXN2 and RRM1 and RRM2) or (RRM2B and TXN and RRM1 and RRM2). PMID 6121703, 8074691.
- GDP + thioredoxin -> dGDP + H2O + oxidized thioredoxin in the cytosol. MAR04615 (EC 1.17.4.1), encoded by (RRM2B and TXN2 and RRM1 and RRM2) or (RRM2B and TXN and RRM1 and RRM2). PMID 6121703, 8074691.
- CTP + thioredoxin -> dCTP + H2O + oxidized thioredoxin in the cytosol. MAR04617 (EC 1.17.4.1), encoded by (RRM2B and TXN2 and RRM1 and RRM2) or (RRM2B and TXN and RRM1 and RRM2). PMID 6121703, 8074691.
- thioredoxin + UTP -> dUTP + H2O + oxidized thioredoxin in the cytosol. MAR04618 (EC 1.17.4.1), encoded by (RRM2B and TXN2 and RRM1 and RRM2) or (RRM2B and TXN and RRM1 and RRM2). PMID 6121703, 8074691.
- CDP + thioredoxin -> dCDP + H2O + oxidized thioredoxin in the cytosol. MAR04619 (EC 1.17.4.1), encoded by (RRM2B and TXN2 and RRM1 and RRM2) or (RRM2B and TXN and RRM1 and RRM2). PMID 6121703, 8074691.
- thioredoxin + UDP -> dUDP + H2O + oxidized thioredoxin in the cytosol. MAR04621 (EC 1.17.4.1), encoded by (RRM2B and TXN2 and RRM1 and RRM2) or (RRM2B and TXN and RRM1 and RRM2). PMID 6121703, 8074691.
- 5-phosphoribosyl-4-carboxy-5-aminoimidazole + H+ <-> AIR + CO2 in the cytosol. MAR04804 (EC 4.1.1.21), encoded by PAICS. PMID 4772278.
- ATP + glutamine + H2O + N-formyl-GAR -> 5-phosphoribosylformylglycinamidine + ADP + glutamate + H+ + Pi in the cytosol. MAR04808 (EC 6.3.5.3), encoded by PFAS. PMID 6722784.
- 5-phosphoribosylformylglycinamidine + ATP -> ADP + AIR + 2 H+ + Pi in the cytosol. MAR04802 (EC 6.3.3.1), encoded by GART. PMID 4084560.
- 5-phosphoribosyl-4-carboxy-5-aminoimidazole + aspartate + ATP -> ADP + H+ + Pi + SAICAR in the cytosol. MAR04810 (EC 6.3.2.6), encoded by PAICS. PMID 17224163.
- AICAR + fumarate <-> SAICAR in the cytosol. MAR04812 (EC 4.3.2.2), encoded by TNRC6B or ADSL. PMID 1872474.
- 10-formyl-THF + AICAR <-> FAICAR + THF in the cytosol. MAR04814 (EC 2.1.2.3), encoded by ATIC. PMID 11381136.
- GTP + uridine -> GDP + H+ + UMP in the cytosol. MAR05301 (EC 2.7.1.48), encoded by UCK1 or UCK2 or UCKL1. Closed in the default model.
- H2O2 + urate -> alloxan + 2 H+ + urea in the extracellular. MAR06603 (EC 1.11.1.7), encoded by PRDX6 or EPX or PXDN or PXDNL or LPO. PMID 10600166. Closed in the default model.
- ADP-ribose + H2O -> AMP + 2 H+ + ribose-5-phosphate in the cytosol. MAR07144 (EC 3.6.1.13, 3.6.1.53), encoded by TRPM2 or NUDT5 or ADPRM or NUDT9. Closed in the default model.
- H2O + hypoxanthine + O2 -> H2O2 + xanthine in the peroxisome. MAR08755 (EC 1.17.3.2), encoded by XDH. Closed in the default model.
- H2O + NAD+ + xanthine -> H+ + NADH + urate in the peroxisome. MAR04648 (EC 1.17.1.4), encoded by XDH. PMID 11246119, 12632927. Closed in the default model.
- H2O + O2 + xanthine -> H2O2 + urate in the peroxisome. MAR04650 (EC 1.17.3.2), encoded by XDH. PMID 16087479, 1643670, 16756494, 18600557, 8343533. Closed in the default model.
- ADP + GTP -> ATP + GDP in the cytosol. MAR04016 (EC 2.7.4.6), encoded by NME1-NME2 or NME3 or NME4 or NME5 or NME7 or NME6 or NME1 or NME2. PMID 11768308. Closed in the default model.
- ADP + GTP -> ATP + GDP in the mitochondria. MAR04018 (EC 2.7.4.6), encoded by NME1-NME2 or NME3 or NME4 or NME5 or NME7 or NME6 or NME1 or NME2. PMID 11768308. Closed in the default model.
- ADP + dATP -> ATP + dADP in the mitochondria. MAR04420 (EC 2.7.4.6), encoded by NME1-NME2 or NME3 or NME4 or NME5 or NME7 or NME6 or NME1 or NME2. PMID 11768308.
- ADP + dGTP -> ATP + dGDP in the mitochondria. MAR04572 (EC 2.7.4.6), encoded by NME1-NME2 or NME3 or NME4 or NME5 or NME7 or NME6 or NME1 or NME2. PMID 11768308, 2546816, 2832402.